Bifidobacterium bifidum NCIMB 41171 (cgj-tang/MAMBO_MCMC_run): Glycolysis / Gluconeogenesis
Organism: Bifidobacterium bifidum NCIMB 41171
20 reactions and 18 genes.
The model file names no subsystems; reactions are grouped by the subsystem or pathway that their identifiers have in BiGG, VMH, KEGG or MetaCyc, so a group may be only a fragment of its pathway.

1. 6-phospho-beta-glucosidase, EC 3.2.1.86
   H2O + Salicin 6-phosphate -> 2-(Hydroxymethyl)phenol + D-Glucose 6-phosphate  (cytosol)
   Genes: 0000000.0.peg.1362

2. glucose-6-phosphate isomerase, EC 5.3.1.9
   D-Glucose 6-phosphate <-> D-Fructose 6-phosphate  (cytosol)
   Genes: 398513.5.peg.1014

3. beta-D-Glucose 6-phosphate ketol-isomerase, EC 5.3.1.9
   beta-D-glucose 6-phosphate <-> D-Fructose 6-phosphate  (cytosol)
   Genes: 0000000.0.peg.1014

4. phosphofructokinase, EC 2.7.1.11
   ATP + D-Fructose 6-phosphate -> ADP + D-Fructose 1,6-bisphosphate + H+  (cytosol)

5. fructose-bisphosphate aldolase, EC 4.1.2.13
   D-Fructose 1,6-bisphosphate <-> Dihydroxyacetone phosphate + Glyceraldehyde 3-phosphate  (cytosol)
   Genes: 398513.5.peg.822

6. triose-phosphate isomerase, EC 5.3.1.1
   Dihydroxyacetone phosphate <-> Glyceraldehyde 3-phosphate  (cytosol)
   Genes: 398513.5.peg.459

7. glyceraldehyde-3-phosphate dehydrogenase, EC 1.2.1.12
   Glyceraldehyde 3-phosphate + NAD+ + phosphate <-> 3-Phospho-D-glyceroyl phosphate + H+ + NADH  (cytosol)
   Genes: 398513.5.peg.1251

8. acylphosphatase, EC 3.6.1.7
   3-Phospho-D-glyceroyl phosphate + H2O -> 3-Phospho-D-glycerate + H+ + phosphate  (cytosol)
   Genes: 0000000.0.peg.951

9. phosphoglycerate kinase, EC 2.7.2.3
   3-Phospho-D-glycerate + ATP <-> 3-Phospho-D-glyceroyl phosphate + ADP  (cytosol)
   Genes: 398513.5.peg.460

10. phosphoglycerate mutase, EC 5.4.2.1
   D-Glycerate 2-phosphate <-> 3-Phospho-D-glycerate  (cytosol)
   Genes: 398513.5.peg.1584

11. Arbutin 6-phosphate glucohydrolase, EC 3.2.1.86
   Arbutin 6-phosphate + H2O -> beta-D-glucose 6-phosphate + Hydroquinone  (cytosol)
   Genes: 0000000.0.peg.1362

12. aldehyde dehydrogenase D glyceraldehyde NAD
   D-Glyceraldehyde + H2O + NAD+ -> D-glycerate + 2 H+ + NADH  (cytosol)
   Genes: 0000000.0.peg.1695

13. enolase, EC 4.2.1.11
   D-Glycerate 2-phosphate <-> H2O + Phosphoenolpyruvate  (cytosol)
   Genes: 398513.5.peg.148

14. pyruvate kinase, EC 3.4.2.1
   ADP + H+ + Phosphoenolpyruvate -> ATP + pyruvate  (cytosol)
   Genes: 0000000.0.peg.184

15. L-lactate dehydrogenase, EC 1.1.1.27
   (S)-lactate + NAD+ <-> H+ + NADH + pyruvate  (cytosol)
   Genes: 0000000.0.peg.1201 or 0000000.0.peg.457

16. glycine-cleavage complex, EC 1.8.1.4
   Dihydrolipolprotein + NAD+ -> H+ + Lipoylprotein + NADH  (cytosol)
   Genes: 0000000.0.peg.1054 or 0000000.0.peg.1054

17. glucose-1-phosphate adenylyltransferase, EC 2.7.7.27
   ATP + D-Glucose 1-phosphate + H+ -> ADP alpha-D-glucoside(2-) + Diphosphate  (cytosol)
   Genes: 0000000.0.peg.261

18. Polyphosphate glucokinase (EC 2.7.1.63)
   D-glucose + triphosphate(5-) -> D-Glucose 6-phosphate + H+ + Diphosphate  (cytosol)
   Genes: 398513.5.peg.105

19. hexokinase (D-glucose:ATP), EC 1.1.1.35
   ATP + D-glucose -> ADP + D-Glucose 6-phosphate + H+  (cytosol)

20. pyruvate dehydrogenase (dihydrolipoamide dehydrogenase), EC 1.8.1.4
   dihydrolipoamide + NAD+ -> H+ + lipoamide + NADH  (cytosol)
   Genes: 0000000.0.peg.127